glycolysis I (from glucose 6-phosphate) in an organism or community that the file does not name
Subsystem of BU (cumbof/muODE), a genome-scale metabolic model of an organism or community that the file does not name. It holds 44 reactions and 15 genes.

reaction | equation | compartment | EC | gene rule | PMID
rxn00459_c0: 2-phospho-D-glycerate hydro-lyase (phosphoenolpyruvate-forming) | 2-Phospho-D-glycerate ⇌ H2O + Phosphoenolpyruvate | cytosol | 4.2.1.11 | CP102263_1_2128 or CP102263_1_3385 | -
rxn00148_c0: ATP:pyruvate 2-O-phosphotransferase | H+ + ADP + Phosphoenolpyruvate → Pyruvate + ATP | cytosol | 2.7.1.40 | CP102263_1_765 | -
rxn00147_c0: ATP:pyruvate,water phosphotransferase | Pyruvate + H2O + ATP → 3 H+ + Phosphate + AMP + Phosphoenolpyruvate | cytosol | 2.7.9.2 | - | -
rxn00304_c0: GTP:pyruvate 2-O-phosphotransferase | H+ + Phosphoenolpyruvate + GDP → Pyruvate + GTP | cytosol | 2.7.1.40 | CP102263_1_765 | -
rxn00411_c0: CTP:pyruvate 2-O-phosphotransferase | H+ + Phosphoenolpyruvate + CDP → Pyruvate + CTP | cytosol | 2.7.1.40 | CP102263_1_765 | -
rxn00554_c0: CTP:D-fructose-6-phosphate 1-phosphotransferase | CTP + D-fructose-6-phosphate → H+ + CDP + D-fructose-1,6-bisphosphate | cytosol | 2.7.1.11 | CP102263_1_1115 or CP102263_1_3736 | -
rxn00549_c0: D-Fructose-1,6-bisphosphate 1-phosphohydrolase | H2O + D-fructose-1,6-bisphosphate → Phosphate + D-fructose-6-phosphate | cytosol | 3.1.3.11 | CP102263_1_2349 | -
rxn00545_c0: ATP:D-fructose-6-phosphate 1-phosphotransferase | ATP + D-fructose-6-phosphate → H+ + ADP + D-fructose-1,6-bisphosphate | cytosol | 2.7.1.11 | CP102263_1_1115 or CP102263_1_3736 | -
rxn00786_c0: D-fructose-1,6-bisphosphate D-glyceraldehyde-3-phosphate-lyase (glycerone-phosphate-forming) | D-fructose-1,6-bisphosphate ⇌ Glycerone-phosphate + Glyceraldehyde3-phosphate | cytosol | 4.1.2.13 | CP102263_1_2142 | -
rxn00747_c0: D-glyceraldehyde-3-phosphate aldose-ketose-isomerase | Glyceraldehyde3-phosphate ⇌ Glycerone-phosphate | cytosol | 5.3.1.1 | CP102263_1_160 | -
rxn01334_c0: Sedoheptulose 1,7-bisphosphate D-glyceraldehyde-3-phosphate-lyase | Sedoheptulose 1,7-bisphosphate ⇌ Glycerone-phosphate + D-Erythrose4-phosphate | cytosol | 4.1.2.13 | CP102263_1_2142 | -
rxn01870_c0: D-Fructose 1-phosphate D-glyceraldehyde-3-phosphate-lyase | D-fructose-1-phosphate ⇌ Glycerone-phosphate + D-Glyceraldehyde | cytosol | 4.1.2.13 | CP102263_1_2142 | -
rxn15116_c0: beta-D-fructose-1,6-bisphosphate D-glyceraldehyde-3-phosphate-lyase (glycerone-phosphate-forming) | 1,6-di-O-phosphonato-beta-D-fructofuranose ⇌ Glycerone-phosphate + Glyceraldehyde3-phosphate | cytosol | 4.1.2.13 | CP102263_1_2142 | -
rxn00781_c0: D-Glyceraldehyde-3-phosphate:NAD+ oxidoreductase(phosphorylating) | Phosphate + NAD + Glyceraldehyde3-phosphate ⇌ H+ + NADH + 1,3-Bisphospho-D-glycerate | cytosol | 1.2.1.12 | CP102263_1_1735 | -
rxn01100_c0: ATP:3-phospho-D-glycerate 1-phosphotransferase | ATP + 3-Phosphoglycerate ⇌ ADP + 1,3-Bisphospho-D-glycerate | cytosol | 2.7.2.3 | CP102263_1_1991 | -
rxn01216_c0: 3-phospho-D-glycerate 1,2-phosphomutase | H+ + 1,3-Bisphospho-D-glycerate → DPG | cytosol | 5.4.2.11 | CP102263_1_3184 | -
rxn01104_c0: 2,3-bisphospho-D-glycerate 2-phosphohydrolase | H2O + DPG → 2 H+ + Phosphate + 3-Phosphoglycerate | cytosol | 5.4.2.11 | CP102263_1_3184 | -
rxn01106_c0: 2-Phospho-D-glycerate 2,3-phosphomutase | 2-Phospho-D-glycerate ⇌ 3-Phosphoglycerate | cytosol | 5.4.2.12 | CP102263_1_1387 or CP102263_1_3184 or CP102263_1_628 | -
rxn00556_c0: UTP:D-fructose-6-phosphate 1-phosphotransferase | UTP + D-fructose-6-phosphate → H+ + UDP + D-fructose-1,6-bisphosphate | cytosol | 2.7.1.11 | CP102263_1_1115 or CP102263_1_3736 | -
rxn00557_c0: ITP:D-fructose-6-phosphate 1-phosphotransferase | ITP + D-fructose-6-phosphate → H+ + IDP + D-fructose-1,6-bisphosphate | cytosol | 2.7.1.11 | CP102263_1_1115 or CP102263_1_3736 | -
rxn00517_c0: ITP:pyruvate 2-O-phosphotransferase | H+ + Phosphoenolpyruvate + IDP → Pyruvate + ITP | cytosol | 2.7.1.40 | CP102263_1_765 | -
rxn01348_c0: ITP:Sedoheptulose 7-phosphate 1-phosphotransferase | ITP + Sedoheptulose7-phosphate → H+ + IDP + Sedoheptulose 1,7-bisphosphate | cytosol | 2.7.1.11 | CP102263_1_1115 or CP102263_1_3736 | -
rxn02317_c0: ITP:D-Tagatose 6-phosphate 1-phosphotransferase | ITP + D-Tagatose 6-phosphate → H+ + IDP + D-Tagatose 1,6-biphosphate | cytosol | 2.7.1.11 | CP102263_1_1115 or CP102263_1_3736 | -
rxn15066_c0: ITP:D-fructose-6-phosphate 1-phosphotransferase | ITP + 6-O-phosphonato-beta-D-fructofuranose → H+ + IDP + 1,6-di-O-phosphonato-beta-D-fructofuranose | cytosol | 2.7.1.11 | CP102263_1_1115 or CP102263_1_3736 | -
rxn15494_c0: beta-D-Fructose 1,6-bisphosphate 1-phosphohydrolase | H2O + 1,6-di-O-phosphonato-beta-D-fructofuranose → Phosphate + 6-O-phosphonato-beta-D-fructofuranose | cytosol | 3.1.3.11 | CP102263_1_2349 | -
rxn15063_c0: CTP:D-fructose-6-phosphate 1-phosphotransferase | CTP + 6-O-phosphonato-beta-D-fructofuranose → H+ + CDP + 1,6-di-O-phosphonato-beta-D-fructofuranose | cytosol | 2.7.1.11 | CP102263_1_1115 or CP102263_1_3736 | -
rxn33589_c0: Fructose-bisphosphatase | H2O + 1,6-di-O-phosphonato-beta-D-fructofuranose → Phosphate + D-fructose-6-phosphate | cytosol | 3.1.3.11 | CP102263_1_2349 | -
rxn00558_c0: D-glucose-6-phosphate aldose-ketose-isomerase | D-glucose-6-phosphate ⇌ D-fructose-6-phosphate | cytosol | 5.3.1.9 | CP102263_1_1572 or CP102263_1_3765 | -
rxn02380_c0: beta-D-Glucose 6-phosphate ketol-isomerase | beta-D-Glucose 6-phosphate ⇌ D-fructose-6-phosphate | cytosol | 5.3.1.9 | CP102263_1_1572 or CP102263_1_3765 | -
rxn15065_c0: UTP:D-fructose-6-phosphate 1-phosphotransferase | UTP + 6-O-phosphonato-beta-D-fructofuranose → H+ + UDP + 1,6-di-O-phosphonato-beta-D-fructofuranose | cytosol | 2.7.1.11 | CP102263_1_1115 or CP102263_1_3736 | -
rxn15364_c0: alpha-D-Glucose 6-phosphate ketol-isomerase | 6-O-phosphonato-alpha-D-glucopyranose ⇌ 6-O-phosphonato-beta-D-fructofuranose | cytosol | 5.3.1.9 | CP102263_1_1572 or CP102263_1_3765 | -
rxn15493_c0: ATP:D-fructose-6-phosphate 1-phosphotransferase | ATP + 6-O-phosphonato-beta-D-fructofuranose → H+ + ADP + 1,6-di-O-phosphonato-beta-D-fructofuranose | cytosol | 2.7.1.11 | CP102263_1_1115 or CP102263_1_3736 | -
rxn01346_c0: CTP:Sedoheptulose 7-phosphate 1-phosphotransferase | CTP + Sedoheptulose7-phosphate → H+ + CDP + Sedoheptulose 1,7-bisphosphate | cytosol | 2.7.1.11 | CP102263_1_1115 or CP102263_1_3736 | -
rxn02315_c0: CTP:D-Tagatose 6-phosphate 1-phosphotransferase | CTP + D-Tagatose 6-phosphate → H+ + CDP + D-Tagatose 1,6-biphosphate | cytosol | 2.7.1.11 | CP102263_1_1115 or CP102263_1_3736 | -
rxn00460_c0: UTP:pyruvate 2-O-phosphotransferase | H+ + UDP + Phosphoenolpyruvate → Pyruvate + UTP | cytosol | 2.7.1.40 | CP102263_1_765 | -
rxn01347_c0: UTP:Sedoheptulose 7-phosphate 1-phosphotransferase | UTP + Sedoheptulose7-phosphate → H+ + UDP + Sedoheptulose 1,7-bisphosphate | cytosol | 2.7.1.11 | CP102263_1_1115 or CP102263_1_3736 | -
rxn02316_c0: UTP:D-Tagatose 6-phosphate 1-phosphotransferase | UTP + D-Tagatose 6-phosphate → H+ + UDP + D-Tagatose 1,6-biphosphate | cytosol | 2.7.1.11 | CP102263_1_1115 or CP102263_1_3736 | -
rxn00840_c0: dATP:pyruvate 2-O-phosphotransferase | H+ + Phosphoenolpyruvate + dADP → Pyruvate + dATP | cytosol | 2.7.1.40 | CP102263_1_765 | -
rxn01354_c0: dGTP:pyruvate 2-O-phosphotransferase | H+ + Phosphoenolpyruvate + dGDP → Pyruvate + dGTP | cytosol | 2.7.1.40 | CP102263_1_765 | -
rxn01667_c0: NTP:pyruvate O2-phosphotransferase | H+ + Phosphoenolpyruvate + NDP → Pyruvate + NTP | cytosol | 2.7.1.40 | CP102263_1_765 | -
rxn01343_c0: ATP:Sedoheptulose 7-phosphate 1-phosphotransferase | ATP + Sedoheptulose7-phosphate → H+ + ADP + Sedoheptulose 1,7-bisphosphate | cytosol | 2.7.1.11 | CP102263_1_1115 or CP102263_1_3736 | -
rxn01977_c0: alpha-D-Glucose 6-phosphate ketol-isomerase | D-glucose-6-phosphate ⇌ beta-D-Glucose 6-phosphate | cytosol | 5.3.1.9 | CP102263_1_1572 or CP102263_1_3765 | -
rxn02314_c0: ATP:D-tagatose-6-phosphate 1-phosphotransferase | ATP + D-Tagatose 6-phosphate → H+ + ADP + D-Tagatose 1,6-biphosphate | cytosol | 2.7.1.11 | CP102263_1_1115 or CP102263_1_3736 | -
rxn02936_c0: 3-Phospho-D-erythronate hydro-lyase | 3-Phospho-D-erythronate ⇌ H2O + Phosphoenol-4-deoxy-3-tetrulosonate | cytosol | 4.2.1.11 | CP102263_1_2128 or CP102263_1_3385 | -

Genes: CP102263_1_765, CP102263_1_2128, CP102263_1_3385, CP102263_1_1115, CP102263_1_3736, CP102263_1_2349, CP102263_1_1572, CP102263_1_3765, CP102263_1_160, CP102263_1_1735, CP102263_1_2142, CP102263_1_1991, CP102263_1_3184, CP102263_1_1387, CP102263_1_628